YL31 (AGStecher/OMM12-Resource): 1,2-propanediol biosynthesis from lactate (engineered)
Organism: Flavonifractor plautii
5 reactions and 5 genes.

- Propionate + Lactoyl-CoA <-> H+ + L-Lactate + Propionyl-CoA in the cytosol. lactoyl-CoA:propanoate CoA-transferase (EC 2.8.3.1), encoded by QQR04374_1 or QQR04680_1 or QQR04688_1 or QQR04778_1.
- Acetyl-CoA + Propionate <-> Acetate + Propionyl-CoA in the cytosol. Acetyl-CoA:propanoate CoA-transferase (EC 2.8.3.1), encoded by QQR04374_1 or QQR04680_1 or QQR04688_1 or QQR04778_1.
- Acetate + Lactoyl-CoA <-> H+ + Acetyl-CoA + L-Lactate in the cytosol. rxn03798 (EC 2.8.3.1), encoded by QQR04374_1 or QQR04680_1 or QQR04688_1 or QQR04778_1.
- NADP + 1,2-Propanediol <-> H+ + NADPH + Lactaldehyde in the cytosol. Propane-1,2-diol:NAD+ 1-oxidoreductase (EC 1.1.1.21, 1.1.1.139), encoded by QQR04639_1.
- NADP + (2S)-propane-1,2-diol <-> H+ + NADPH + L-Lactaldehyde in the cytosol. Propane-1,2-diol:NAD+ 1-oxidoreductase (EC 1.1.1.21, 1.1.1.139), encoded by QQR04639_1.